Transport in an organism or community that the file does not name (part 1 of 3)
Subsystem of S24_minglc_871_04-11-2021 (andreas-wagner-uzh/community-assembly-2022), a genome-scale metabolic model of an organism or community that the file does not name. It holds 775 reactions.
The model file names no subsystems; reactions are grouped by the subsystem or pathway that their identifiers have in BiGG, VMH, KEGG or MetaCyc, so a group may be only a fragment of its pathway.

1. ijo1366_T_ECOLI_1392_14GLUCANtexi
   14glucan [extracellular space] → 14glucan [periplasm]

2. ijo1366_T_ECOLI_1393_14GLUCANabcpp
   14glucan [periplasm] + H2O [cytosol] + ATP [cytosol] → 14glucan [cytosol] + ADP [cytosol] + Phosphate [cytosol] + H+ [cytosol]

3. ijo1366_T_ECOLI_2034_SULFACtex
   sulfac [extracellular space] ⇌ sulfac [periplasm]

4. ijo1366_T_ECOLI_1633_SULFACabcpp
   H2O [cytosol] + ATP [cytosol] + sulfac [periplasm] → ADP [cytosol] + Phosphate [cytosol] + H+ [cytosol] + Sulfoacetate [cytosol]

5. ECOLI_1464_ACOLIPAtex_nottransport
   acolipa [periplasm] → acolipa [extracellular space]

6. ijo1366_T_ECOLI_1935_MALDtex
   D-Malate [extracellular space] ⇌ D-Malate [periplasm]

7. ijo1366_T_ECOLI_1367_MALDt2_2pp
   2 H+ [periplasm] + D-Malate [periplasm] → 2 H+ [cytosol] + mal-D [cytosol]

8. ijo1366_T_ECOLI_1818_GLYCAtex
   Glycerate [extracellular space] ⇌ Glycerate [periplasm]

9. ijo1366_T_ECOLI_1819_GLYCAt2rpp
   H+ [periplasm] + Glycerate [periplasm] ⇌ H+ [cytosol] + glyc-R [cytosol]

10. ijo1366_T_ECOLI_1544_CTBTabcpp
   H2O [cytosol] + ATP [cytosol] + 4-(Trimethylammonio)but-2-enoate [periplasm] → ADP [cytosol] + Phosphate [cytosol] + H+ [cytosol] + 4-(Trimethylammonio)but-2-enoate [cytosol]

11. ijo1366_T_ECOLI_1677_CTBTt2rpp
   H+ [periplasm] + 4-(Trimethylammonio)but-2-enoate [periplasm] ⇌ H+ [cytosol] + 4-(Trimethylammonio)but-2-enoate [cytosol]

12. ijo1366_T_ECOLI_1603_PA181abcpp
   H2O [cytosol] + ATP [cytosol] + 1,2-dioctadec-11-enoyl-sn-glycerol 3-phosphate [cytosol] → ADP [cytosol] + Phosphate [cytosol] + H+ [cytosol] + pa181 [periplasm]

13. ijo1366_T_ECOLI_1693_DAMPtex
   dAMP [extracellular space] ⇌ dAMP [periplasm]

14. ijo1366_T_ECOLI_1997_ORNtex
   2,5-Diaminopentanoate [extracellular space] ⇌ 2,5-Diaminopentanoate [periplasm]

15. ijo1366_T_ECOLI_1596_ORNabcpp
   H2O [cytosol] + ATP [cytosol] + 2,5-Diaminopentanoate [periplasm] → ADP [cytosol] + Phosphate [cytosol] + H+ [cytosol] + orn [cytosol]

16. ijo1366_T_ECOLI_1996_PTRCORNt7pp
   ptrc [periplasm] + orn [cytosol] ⇌ Putrescine [cytosol] + 2,5-Diaminopentanoate [periplasm]

17. ijo1366_T_ECOLI_1510_ARGORNt7pp
   arg-L [periplasm] + orn [cytosol] ⇌ L-Arginine [cytosol] + 2,5-Diaminopentanoate [periplasm]

18. ijo1366_T_ECOLI_1507_ARGt3pp
   L-Arginine [cytosol] + H+ [periplasm] → arg-L [periplasm] + H+ [cytosol]

19. ijo1366_T_ECOLI_1508_ARGtex
   arg-L [extracellular space] ⇌ arg-L [periplasm]

20. ijo1366_T_ECOLI_1509_ARGabcpp
   H2O [cytosol] + ATP [cytosol] + arg-L [periplasm] → ADP [cytosol] + Phosphate [cytosol] + L-Arginine [cytosol] + H+ [cytosol]

21. ijo1366_T_ECOLI_1476_ARGAGMt7pp
   arg-L [periplasm] + agm [cytosol] ⇌ L-Arginine [cytosol] + agm [periplasm]

22. ijo1366_T_ECOLI_1477_AGMtex
   agm [extracellular space] ⇌ agm [periplasm]

23. ijo1366_T_ECOLI_1763_FUMtex
   Fumarate [extracellular space] ⇌ Fumarate [periplasm]

24. ijo1366_T_ECOLI_1764_FUMt2_2pp
   2 H+ [periplasm] + Fumarate [periplasm] → 2 H+ [cytosol] + fum [cytosol]

25. T_ECOLI_1766_SUCFUMtpp
   Succinate [cytosol] + Fumarate [periplasm] ⇌ succ [periplasm] + fum [cytosol]

26. ijo1366_T_ECOLI_2032_SUCCtex
   Succinate [extracellular space] ⇌ succ [periplasm]

27. ijo1366_T_ECOLI_1373_SUCCt2_2pp
   succ [periplasm] + 2 H+ [periplasm] → Succinate [cytosol] + 2 H+ [cytosol]

28. ijo1366_T_ECOLI_2031_TARTRt7pp
   Succinate [cytosol] + tartr-L [periplasm] ⇌ succ [periplasm] + tartr-L [cytosol]

29. ijo1366_T_ECOLI_1377_SUCCt2_3pp
   succ [periplasm] + 3 H+ [periplasm] → Succinate [cytosol] + 3 H+ [cytosol]

30. ijo1366_T_ECOLI_1879_SUCCt3pp
   Succinate [cytosol] + H+ [periplasm] → succ [periplasm] + H+ [cytosol]

31. ijo1366_T_ECOLI_1658_CITt7pp
   Succinate [cytosol] + cit [periplasm] → succ [periplasm] + Citrate [cytosol]

32. Citrate transport out via proton antiport (periplasm)
   H+ [periplasm] + Citrate [cytosol] → H+ [cytosol] + cit [periplasm]

33. ijo1366_T_ECOLI_1657_CITtex
   cit [extracellular space] ⇌ cit [periplasm]

34. ijo1366_T_ECOLI_1765_FUMt2_3pp
   3 H+ [periplasm] + Fumarate [periplasm] → 3 H+ [cytosol] + fum [cytosol]

35. ijo1366_T_ECOLI_1940_MALTPTtexi
   maltpt [extracellular space] → maltpt [periplasm]

36. ijo1366_T_ECOLI_1584_MALTPTabcpp
   H2O [cytosol] + ATP [cytosol] + maltpt [periplasm] → ADP [cytosol] + Phosphate [cytosol] + H+ [cytosol] + Maltopentaose [cytosol]

37. ijo1366_T_ECOLI_1410_2AGPE181tipp
   2agpe181 [periplasm] → 2-Acyl-sn-glycero-3-phosphoethanolamine (n-C18:1) [cytosol]

38. ijo1366_T_ECOLI_1426_2AGPA160tipp
   2hdecg3p [periplasm] → 2-hexadecanoyl-sn-glycerol 3-phosphate [cytosol]

39. ijo1366_T_ECOLI_2022_SBTtex
   Sorbitol [extracellular space] ⇌ Sorbitol [periplasm]

40. ijo1366_T_ECOLI_2001_SBTptspp
   Phosphoenolpyruvate [cytosol] + Sorbitol [periplasm] → Pyruvate [cytosol] + sbt6p [cytosol]

41. ijo1366_T_ECOLI_1874_PYRt2rpp
   pyr [periplasm] + H+ [periplasm] ⇌ Pyruvate [cytosol] + H+ [cytosol]

42. ijo1366_T_ECOLI_2009_PPALtpp
   Propanal [cytosol] ⇌ Propanal [periplasm]

43. ijo1366_T_ECOLI_2010_PPALtex
   ppal [extracellular space] ⇌ Propanal [periplasm]

44. ijo1366_T_ECOLI_2014_PROGLYtex
   progly [extracellular space] ⇌ progly [periplasm]

45. ijo1366_T_ECOLI_1628_PROGLYabcpp
   H2O [cytosol] + ATP [cytosol] + progly [periplasm] → ADP [cytosol] + Phosphate [cytosol] + H+ [cytosol] + L-Prolinylglycine [cytosol]

46. ijo1366_T_ECOLI_1737_FE3DCITtonex
   H+ [periplasm] + fe3dcit [extracellular space] → H+ [cytosol] + fe3dcit [periplasm]

47. ijo1366_T_ECOLI_1553_FE3DCITabcpp
   H2O [cytosol] + ATP [cytosol] + fe3dcit [periplasm] → ADP [cytosol] + Phosphate [cytosol] + H+ [cytosol] + 2 Citrate [cytosol] + fe3 [cytosol]

48. ijo1366_T_ECOLI_2064_UREAtex
   urea [extracellular space] ⇌ urea [periplasm]

49. ijo1366_T_ECOLI_2065_UREAtpp
   urea [periplasm] ⇌ urea [cytosol]

50. ijo1366_T_ECOLI_1998_OROTtex
   orot [extracellular space] ⇌ orot [periplasm]

51. ijo1366_T_ECOLI_1372_OROTt2_2pp
   2 H+ [periplasm] + orot [periplasm] → 2 H+ [cytosol] + orot [cytosol]

52. ijo1366_T_ECOLI_1460_ACMUMtex
   acmum [extracellular space] → acmum [periplasm]

53. ijo1366_T_ECOLI_1461_ACMUMptspp
   Phosphoenolpyruvate [cytosol] + acmum [periplasm] → Pyruvate [cytosol] + N-acetylmuramate 6-phosphate [cytosol]

54. ijo1366_T_ECOLI_1929_LCTStex
   lcts [extracellular space] ⇌ LACT [periplasm]

55. ijo1366_T_ECOLI_1853_LCTStpp
   H+ [periplasm] + LACT [periplasm] ⇌ H+ [cytosol] + LACT [cytosol]

56. ijo1366_T_ECOLI_1852_LCTSt3ipp
   H+ [periplasm] + LACT [cytosol] → H+ [cytosol] + LACT [periplasm]

57. ijo1366_T_ECOLI_1903_H2St1pp
   H2S [cytosol] → h2s [periplasm]

58. ijo1366_T_ECOLI_1904_H2Stex
   h2s [extracellular space] ⇌ h2s [periplasm]

59. ijo1366_T_ECOLI_1957_MMETtex
   mmet [extracellular space] ⇌ mmet [periplasm]

60. ijo1366_T_ECOLI_1860_MMETt2pp
   H+ [periplasm] + mmet [periplasm] → H+ [cytosol] + mmet [cytosol]

61. ijo1366_T_ECOLI_1947_MANGLYCtex
   manglyc [extracellular space] ⇌ manglyc [periplasm]

62. ijo1366_T_ECOLI_1948_MANGLYCptspp
   Phosphoenolpyruvate [cytosol] + manglyc [periplasm] → Pyruvate [cytosol] + 2(alpha-D-Mannosyl-6-phosphate)-D-glycerate [cytosol]

63. ijo1366_T_ECOLI_1761_FUCtex
   fuc-L [extracellular space] ⇌ fuc-L [periplasm]

64. ijo1366_T_ECOLI_1762_FUCtpp
   H+ [periplasm] + fuc-L [periplasm] ⇌ H+ [cytosol] + fuc-L [cytosol]

65. ijo1366_T_ECOLI_1800_GLCNtex
   glcn [extracellular space] ⇌ glcn [periplasm]

66. ijo1366_T_ECOLI_1801_GLCNt2rpp
   H+ [periplasm] + glcn [periplasm] ⇌ H+ [cytosol] + glcn [cytosol]

67. ijo1366_T_ECOLI_2033_SUCRtex
   sucr [extracellular space] ⇌ sucr [periplasm]

68. ijo1366_T_ECOLI_2002_SUCptspp
   Phosphoenolpyruvate [cytosol] + sucr [periplasm] → Pyruvate [cytosol] + suc6p [cytosol]

69. ijo1366_T_ECOLI_1543_CRNabcpp
   H2O [cytosol] + ATP [cytosol] + crn [periplasm] → ADP [cytosol] + Phosphate [cytosol] + H+ [cytosol] + crn [cytosol]

70. ijo1366_T_ECOLI_1674_CRNt2rpp
   H+ [periplasm] + crn [periplasm] ⇌ H+ [cytosol] + crn [cytosol]

71. ijo1366_T_ECOLI_2007_PNTOtex
   pnto-R [extracellular space] ⇌ pnto-R [periplasm]

72. ijo1366_T_ECOLI_1969_PNTOt4pp
   pnto-R [periplasm] + na1 [periplasm] → pnto-R [cytosol] + na1 [cytosol]

73. ijo1366_T_ECOLI_1864_NAt3pp
   H+ [periplasm] + na1 [cytosol] → H+ [cytosol] + na1 [periplasm]

74. ijo1366_T_ECOLI_1813_GLYt4pp
   gly [periplasm] + na1 [periplasm] → Glycine [cytosol] + na1 [cytosol]

75. ijo1366_GLYt2pp_copy2
   gly [periplasm] + H+ [periplasm] ⇌ Glycine [cytosol] + H+ [cytosol]

76. ijo1366_T_ECOLI_1369_NAt3_2pp
   2 H+ [periplasm] + na1 [cytosol] → 2 H+ [cytosol] + na1 [periplasm]

77. ijo1366_T_ECOLI_1810_GLUt4pp
   glu-L [periplasm] + na1 [periplasm] → L-Glutamate [cytosol] + na1 [cytosol]

78. ijo1366_T_ECOLI_1809_GLUt2rpp
   glu-L [periplasm] + H+ [periplasm] ⇌ L-Glutamate [cytosol] + H+ [cytosol]

79. ijo1366_T_ECOLI_1440_GLUABUTt7pp
   glu-L [periplasm] + 4abut [cytosol] ⇌ L-Glutamate [cytosol] + 4abut [periplasm]

80. ijo1366_T_ECOLI_1442_ABUTt2pp
   H+ [periplasm] + 4abut [periplasm] → H+ [cytosol] + 4abut [cytosol]

81. ijo1366_T_ECOLI_1441_ABUTtex
   4abut [extracellular space] ⇌ 4abut [periplasm]

82. ijo1366_T_ECOLI_1375_NAt3_1p5pp
   3 H+ [periplasm] + 2 na1 [cytosol] → 3 H+ [cytosol] + 2 na1 [periplasm]

83. ijo1366_T_ECOLI_1972_SERt4pp
   ser-L [periplasm] + na1 [periplasm] → L-Serine [cytosol] + na1 [cytosol]

84. ijo1366_T_ECOLI_1877_SERt2rpp
   ser-L [periplasm] + H+ [periplasm] ⇌ L-Serine [cytosol] + H+ [cytosol]

85. ijo1366_T_ECOLI_1647_CAt6pp
   Ca2+ [cytosol] + na1 [periplasm] ⇌ ca2 [periplasm] + na1 [cytosol]

86. ijo1366_T_ECOLI_1648_CA2tex
   ca2 [extracellular space] ⇌ ca2 [periplasm]

87. ijo1366_T_ECOLI_1448_ACt4pp
   ac [periplasm] + na1 [periplasm] → Acetate [cytosol] + na1 [cytosol]

88. ijo1366_T_ECOLI_1447_ACt2rpp
   ac [periplasm] + H+ [periplasm] ⇌ Acetate [cytosol] + H+ [cytosol]

89. ijo1366_T_ECOLI_1827_GLYCLTt4pp
   glyclt [periplasm] + na1 [periplasm] → glyclt [cytosol] + na1 [cytosol]

90. ijo1366_T_ECOLI_1826_GLYCLTt2rpp
   H+ [periplasm] + glyclt [periplasm] ⇌ H+ [cytosol] + glyclt [cytosol]

91. ijo1366_T_ECOLI_1971_PROt4pp
   pro-L [periplasm] + na1 [periplasm] → L-Proline [cytosol] + na1 [cytosol]

92. ijo1366_T_ECOLI_1871_PROt2rpp
   H+ [periplasm] + pro-L [periplasm] ⇌ H+ [cytosol] + L-Proline [cytosol]

93. ijo1366_T_ECOLI_1970_PPAt4pp
   ppa [periplasm] + na1 [periplasm] → ppa [cytosol] + na1 [cytosol]

94. ijo1366_T_ECOLI_1973_THRt4pp
   thr-L [periplasm] + na1 [periplasm] → L-Threonine [cytosol] + na1 [cytosol]

95. ijo1366_T_ECOLI_1880_THRt2pp
   H+ [periplasm] + L-Threonine [cytosol] → H+ [cytosol] + thr-L [periplasm]

96. ijo1366_T_ECOLI_1636_THRabcpp
   H2O [cytosol] + ATP [cytosol] + thr-L [periplasm] → ADP [cytosol] + Phosphate [cytosol] + H+ [cytosol] + L-Threonine [cytosol]

97. ijo1366_T_ECOLI_1881_THRt2rpp
   H+ [periplasm] + thr-L [periplasm] ⇌ H+ [cytosol] + L-Threonine [cytosol]

98. ijo1366_T_ECOLI_2039_THRtex
   thr-L [extracellular space] ⇌ thr-L [periplasm]

99. ijo1366_T_ECOLI_1918_INOSTt4pp
   inost [periplasm] + na1 [periplasm] → inost [cytosol] + na1 [cytosol]

100. ijo1366_T_ECOLI_1487_ALAt4pp
   L-Alanine [periplasm] + na1 [periplasm] → L-Alanine [cytosol] + na1 [cytosol]

101. ijo1366_ALAt2pp_copy2
   L-Alanine [periplasm] + H+ [periplasm] ⇌ L-Alanine [cytosol] + H+ [cytosol]

102. ijo1366_T_ECOLI_1806_GLCUR1Ptex
   glcur1p [extracellular space] ⇌ glcur1p [periplasm]

103. ijo1366_T_ECOLI_1785_GALTtex
   galt [extracellular space] ⇌ galt [periplasm]

104. ijo1366_T_ECOLI_1786_GALTptspp
   Phosphoenolpyruvate [cytosol] + galt [periplasm] → Pyruvate [cytosol] + galt1p [cytosol]

105. ijo1366_T_ECOLI_1772_G3PStex
   g3ps [extracellular space] ⇌ g3ps [periplasm]

106. ijo1366_T_ECOLI_1563_G3PSabcpp
   H2O [cytosol] + ATP [cytosol] + g3ps [periplasm] → ADP [cytosol] + Phosphate [cytosol] + H+ [cytosol] + g3ps [cytosol]

107. T_ECOLI_254_DM_4HBA
   4hba [cytosol] → 4hba [extracellular space]

108. ijo1366_T_ECOLI_1615_PG161abcpp
   H2O [cytosol] + ATP [cytosol] + Phosphatidylglycerol (dihexadec-9-enoyl, n-C16:1) [cytosol] → ADP [cytosol] + Phosphate [cytosol] + H+ [cytosol] + pg161 [periplasm]

109. ijo1366_T_ECOLI_1457_ACGAM1Ptex
   acgam1p [extracellular space] ⇌ acgam1p [periplasm]

110. ijo1366_T_ECOLI_2074_Zn2tex
   zn2 [extracellular space] ⇌ Zn2+ [periplasm]

111. ijo1366_T_ECOLI_1642_ZNabcpp
   H2O [cytosol] + ATP [cytosol] + Zn2+ [periplasm] → ADP [cytosol] + Phosphate [cytosol] + Zn2+ [cytosol] + H+ [cytosol]

112. ijo1366_T_ECOLI_1896_ZN2t3pp
   Zn2+ [cytosol] + H+ [periplasm] → Zn2+ [periplasm] + H+ [cytosol]

113. ijo1366_T_ECOLI_2075_ZN2tpp
   Zn2+ [periplasm] → Zn2+ [cytosol]

114. ijo1366_T_ECOLI_1641_ZN2abcpp
   H2O [cytosol] + ATP [cytosol] + Zn2+ [cytosol] → ADP [cytosol] + Phosphate [cytosol] + Zn2+ [periplasm] + H+ [cytosol]

115. ijo1366_T_ECOLI_1723_ETHAtex
   etha [extracellular space] ⇌ etha [periplasm]

116. ijo1366_T_ECOLI_1724_ETHAt2pp
   H+ [periplasm] + etha [periplasm] → H+ [cytosol] + etha [cytosol]

117. ijo1366_T_ECOLI_1598_PA140abcpp
   H2O [cytosol] + ATP [cytosol] + 1,2-ditetradecanoyl-sn-glycerol 3-phosphate [cytosol] → ADP [cytosol] + Phosphate [cytosol] + H+ [cytosol] + pa140 [periplasm]

118. ijo1366_T_ECOLI_1414_2AGPG160tipp
   2agpg160 [periplasm] → 2-Acyl-sn-glycero-3-phosphoglycerol (n-C16:0) [cytosol]

119. ijo1366_T_ECOLI_1455_ACGAtex
   acgam [extracellular space] ⇌ acgam [periplasm]

120. ijo1366_T_ECOLI_1456_ACGAptspp
   Phosphoenolpyruvate [cytosol] + acgam [periplasm] → Pyruvate [cytosol] + acgam6p [cytosol]

121. ijo1366_T_ECOLI_1725_ETHSO3tex
   ethso3 [extracellular space] ⇌ ethso3 [periplasm]

122. ijo1366_T_ECOLI_1550_ETHSO3abcpp
   H2O [cytosol] + ATP [cytosol] + ethso3 [periplasm] → ADP [cytosol] + Phosphate [cytosol] + H+ [cytosol] + Ethanesulfonate [cytosol]

123. ijo1366_T_ECOLI_1750_FORtex
   for [extracellular space] ⇌ for [periplasm]

124. ECOLI_1752_FDH4pp_nottransport
   for [periplasm] + 2 H+ [cytosol] + Q [cytosol] → CO2 [cytosol] + H+ [periplasm] + QH2 [cytosol]

125. ijo1366_ECOLI_1987_NO3R1bpp_nottransport
   Nitrate [periplasm] + QH2 [cytosol] → H2O [periplasm] + Nitrite [periplasm] + Q [cytosol]

126. ijo1366_T_ECOLI_1366_NTRIR4pp
   2 H+ [periplasm] + Nitrite [periplasm] + 3 Menaquinol [cytosol] → 2 H2O [periplasm] + 3 mql7 [cytosol] + nh4 [periplasm]

127. ijo1366_T_ECOLI_1360_HYD2pp
   2 H+ [cytosol] + H2 [cytosol] + mql7 [cytosol] → 2 H+ [periplasm] + Menaquinol [cytosol]

128. ijo1366_ECOLI_1709_DMSOR1pp_nottransport
   Menaquinol [cytosol] + DMSO [periplasm] → H2O [periplasm] + Methyl sulfide [periplasm] + mql7 [cytosol]

129. ijo1366_T_ECOLI_1707_DMStex
   dms [extracellular space] ⇌ Methyl sulfide [periplasm]

130. ijo1366_T_ECOLI_1379_NADH17pp
   NADH [cytosol] + 4 H+ [cytosol] + mql7 [cytosol] → NAD [cytosol] + 3 H+ [periplasm] + Menaquinol [cytosol]

131. ijo1366_ECOLI_1963_NO3R2bpp_nottransport
   Nitrate [periplasm] + Menaquinol [cytosol] → H2O [periplasm] + Nitrite [periplasm] + mql7 [cytosol]

132. ijo1366_T_ECOLI_1866_NO2t2rpp
   H+ [periplasm] + Nitrite [periplasm] ⇌ H+ [cytosol] + no2 [cytosol]

133. ijo1366_T_ECOLI_1984_NO3t7pp
   no2 [cytosol] + Nitrate [periplasm] → Nitrite [periplasm] + no3 [cytosol]

134. ijo1366_T_ECOLI_1371_NTRIR3pp
   2 H+ [periplasm] + Nitrite [periplasm] + 3 QH2 [cytosol] → 2 H2O [periplasm] + 3 Q [cytosol] + nh4 [periplasm]

135. ijo1366_ECOLI_1798_GLCDpp_nottransport
   H2O [periplasm] + glc-D [periplasm] + Q [cytosol] → H+ [periplasm] + glcn [periplasm] + QH2 [cytosol]

136. ijo1366_T_ECOLI_1378_CYTBO3_4pp
   0.5 O2 [cytosol] + 4 H+ [cytosol] + QH2 [cytosol] → H2O [cytosol] + 4 H+ [periplasm] + Q [cytosol]

137. ijo1366_T_ECOLI_1380_NADH16pp
   NADH [cytosol] + 4 H+ [cytosol] + Q [cytosol] → NAD [cytosol] + 3 H+ [periplasm] + QH2 [cytosol]

138. ijo1366_T_ECOLI_1365_NO3R1pp
   2 H+ [cytosol] + no3 [cytosol] + QH2 [cytosol] → H2O [cytosol] + 2 H+ [periplasm] + no2 [cytosol] + Q [cytosol]

139. ijo1366_T_ECOLI_1361_HYD1pp
   2 H+ [cytosol] + H2 [cytosol] + Q [cytosol] → 2 H+ [periplasm] + QH2 [cytosol]

140. ijo1366_T_ECOLI_1359_CYTBDpp
   0.5 O2 [cytosol] + 2 H+ [cytosol] + QH2 [cytosol] → H2O [cytosol] + 2 H+ [periplasm] + Q [cytosol]

141. Formate dehydrogenase (quinone-8) (periplasm)
   for [periplasm] + 2 H+ [cytosol] + Q [cytosol] → co2 [periplasm] + H+ [periplasm] + QH2 [cytosol]

142. ijo1366_T_ECOLI_1985_NO2tex
   no2 [extracellular space] ⇌ Nitrite [periplasm]

143. ijo1366_T_ECOLI_1364_NO3R2pp
   2 H+ [cytosol] + no3 [cytosol] + Menaquinol [cytosol] → H2O [cytosol] + 2 H+ [periplasm] + no2 [cytosol] + mql7 [cytosol]

144. ECOLI_1751_FDH5pp_nottransport
   for [periplasm] + 2 H+ [cytosol] + mql7 [cytosol] → CO2 [cytosol] + H+ [periplasm] + Menaquinol [cytosol]

145. ijo1366_T_ECOLI_1363_CYTBD2pp
   0.5 O2 [cytosol] + 2 H+ [cytosol] + Menaquinol [cytosol] → H2O [cytosol] + 2 H+ [periplasm] + mql7 [cytosol]

146. Formate Dehydrogenase (menaquinone-8) (periplasm)
   for [periplasm] + 2 H+ [cytosol] + mql7 [cytosol] → co2 [periplasm] + H+ [periplasm] + Menaquinol [cytosol]

147. ijo1366_ECOLI_1863_TMAOR1pp_nottransport
   H+ [periplasm] + tmao [periplasm] + Menaquinol [cytosol] → H2O [periplasm] + tma [periplasm] + mql7 [cytosol]

148. ijo1366_T_ECOLI_2043_TMAtex
   tma [extracellular space] ⇌ tma [periplasm]

149. ijo1366_T_ECOLI_1753_FORt2pp
   for [periplasm] + H+ [periplasm] → for [cytosol] + H+ [cytosol]

150. ijo1366_T_ECOLI_1749_FORtppi
   for [cytosol] → for [periplasm]

151. ijo1366_T_ECOLI_1823_GLYC3Ptex
   glyc3p [extracellular space] ⇌ glyc3p [periplasm]

152. ijo1366_T_ECOLI_1569_GLYC3Pabcpp
   H2O [cytosol] + ATP [cytosol] + glyc3p [periplasm] → ADP [cytosol] + Phosphate [cytosol] + H+ [cytosol] + Glycerol-3-phosphate [cytosol]

153. ijo1366_T_ECOLI_1824_GLYC3Pt6pp
   Phosphate [cytosol] + glyc3p [periplasm] → Phosphate [periplasm] + Glycerol-3-phosphate [cytosol]

154. ijo1366_T_ECOLI_1976_NH4tex
   nh4 [extracellular space] ⇌ nh4 [periplasm]

155. ijo1366_T_ECOLI_1730_FALDtex
   fald [extracellular space] ⇌ fald [periplasm]

156. ijo1366_T_ECOLI_1731_FALDtpp
   fald [periplasm] ⇌ Formaldehyde [cytosol]

157. ijo1366_T_ECOLI_2016_PSERtex
   pser-L [extracellular space] ⇌ pser-L [periplasm]

158. ijo1366_T_ECOLI_1936_MALtex
   mal-L [extracellular space] ⇌ mal-L [periplasm]

159. ijo1366_T_ECOLI_1376_MALt2_3pp
   3 H+ [periplasm] + mal-L [periplasm] → 3 H+ [cytosol] + L-Malate [cytosol]

160. L-malate transport out via proton antiport (periplasm)
   H+ [periplasm] + L-Malate [cytosol] → H+ [cytosol] + mal-L [periplasm]

161. ijo1366_T_ECOLI_1368_MALt2_2pp
   2 H+ [periplasm] + mal-L [periplasm] → 2 H+ [cytosol] + L-Malate [cytosol]

162. ijo1366_T_ECOLI_1650_CBL1tonex
   H+ [periplasm] + cbl1 [extracellular space] → H+ [cytosol] + cbl1 [periplasm]

163. ijo1366_T_ECOLI_1525_CBL1abcpp
   H2O [cytosol] + ATP [cytosol] + cbl1 [periplasm] → ADP [cytosol] + Phosphate [cytosol] + H+ [cytosol] + cbl1 [cytosol]

164. ijo1366_T_ECOLI_1687_CYStex
   cys-L [extracellular space] ⇌ cys-L [periplasm]

165. ijo1366_T_ECOLI_1549_CYSabcpp
   H2O [cytosol] + ATP [cytosol] + cys-L [periplasm] → ADP [cytosol] + Phosphate [cytosol] + H+ [cytosol] + L-Cysteine [cytosol]

166. ijo1366_T_ECOLI_1548_CYSabc2pp
   H2O [cytosol] + ATP [cytosol] + L-Cysteine [cytosol] → ADP [cytosol] + Phosphate [cytosol] + H+ [cytosol] + cys-L [periplasm]

167. ijo1366_T_ECOLI_1686_CYStpp
   L-Cysteine [cytosol] → cys-L [periplasm]

168. T_ECOLI_1739_FE3HOXUtex
   H+ [periplasm] + fe3hox-un [cytosol] → H+ [cytosol] + fe3hox-un [periplasm]

169. T_ECOLI_1740_FE3HOXUtpp
   H+ [periplasm] + fe3hox-un [periplasm] → H+ [cytosol] + fe3hox-un [extracellular space]

170. Fe(III)hydroxamate unloaded secretion (extracellular)
   H+ [periplasm] + fe3hox-un [periplasm] → H+ [cytosol] + fe3hox-un [extracellular space]

171. ijo1366_T_ECOLI_1779_GALCTtex
   galct-D [extracellular space] ⇌ galct-D [periplasm]

172. ijo1366_T_ECOLI_1780_GALCTt2rpp
   H+ [periplasm] + galct-D [periplasm] ⇌ H+ [cytosol] + galct-D [cytosol]

173. ijo1366_T_ECOLI_1685_CYSDtex
   cys-D [extracellular space] ⇌ D-Cysteine [periplasm]

174. ijo1366_T_ECOLI_1547_CYSDabcpp
   H2O [cytosol] + ATP [cytosol] + D-Cysteine [periplasm] → ADP [cytosol] + Phosphate [cytosol] + H+ [cytosol] + D-Cysteine [cytosol]

175. ijo1366_T_ECOLI_1828_GMPtex
   gmp [extracellular space] ⇌ gmp [periplasm]

176. ijo1366_T_ECOLI_1775_GALBDtex
   gal-bD [extracellular space] ⇌ gal-bD [periplasm]

177. ijo1366_T_ECOLI_1604_PE120abcpp
   H2O [cytosol] + ATP [cytosol] + Phosphatidylethanolamine (didodecanoyl, n-C12:0) [cytosol] → ADP [cytosol] + Phosphate [cytosol] + H+ [cytosol] + pe120 [periplasm]

178. ijo1366_T_ECOLI_1662_CO2tpp
   co2 [periplasm] ⇌ CO2 [cytosol]

179. ijo1366_T_ECOLI_2070_XMPtex
   xmp [extracellular space] ⇌ xmp [periplasm]

180. ijo1366_T_ECOLI_1387_12DGR181tipp
   12dgr181 [periplasm] → 1,2-Diacyl-sn-glycerol (dioctadec-11-enoyl, n-C18:1) [cytosol]

181. ijo1366_T_ECOLI_1425_2AGPA161tipp
   2hdec9eg3p [periplasm] → 2-hexadec-9-enoyl-sn-glycerol 3-phosphate [cytosol]

182. ijo1366_T_ECOLI_2018_PYRtex
   Pyruvate [extracellular space] ⇌ pyr [periplasm]

183. ijo1366_T_ECOLI_2046_TRPtex
   trp-L [extracellular space] ⇌ trp-L [periplasm]

184. ijo1366_T_ECOLI_1885_TRPt2rpp
   trp-L [periplasm] + H+ [periplasm] ⇌ L-Tryptophan [cytosol] + H+ [cytosol]

185. ijo1366_T_ECOLI_2015_PSCLYStex
   psclys [extracellular space] ⇌ psclys [periplasm]

186. ijo1366_T_ECOLI_1872_PSCLYSt2pp
   H+ [periplasm] + psclys [periplasm] → H+ [cytosol] + Psicoselysine [cytosol]

187. ijo1366_T_ECOLI_1413_2AGPG141tipp
   2agpg141 [periplasm] → 2-Acyl-sn-glycero-3-phosphoglycerol (n-C14:1) [cytosol]

188. ijo1366_ECOLI_1497_AGM3Pt2pp_nottransport
   H+ [periplasm] + anhgm3p [periplasm] → H+ [cytosol] + N-Acetyl-D-glucosamine(anhydrous)N-Acetylmuramyl-tripeptide [cytosol]

189. ijo1366_T_ECOLI_1390_12PPDStex
   12ppd-S [extracellular space] ⇌ 12ppd-S [periplasm]

190. ijo1366_T_ECOLI_1391_12PPDStpp
   12ppd-S [periplasm] ⇌ 12ppd-S [cytosol]

191. ijo1366_T_ECOLI_2023_DSERtex
   ser-D [extracellular space] ⇌ ser-D [periplasm]

192. ijo1366_T_ECOLI_1876_DSERt2pp
   H+ [periplasm] + ser-D [periplasm] → H+ [cytosol] + ser-D [cytosol]

193. ijo1366_T_ECOLI_1622_PGP161abcpp
   H2O [cytosol] + ATP [cytosol] + Phosphatidylglycerophosphate (dihexadec-9-enoyl, n-C16:1) [cytosol] → ADP [cytosol] + Phosphate [cytosol] + H+ [cytosol] + pgp161 [periplasm]

194. ijo1366_T_ECOLI_1776_GALtex
   gal [extracellular space] ⇌ gal [periplasm]

195. ijo1366_T_ECOLI_1564_GALabcpp
   H2O [cytosol] + ATP [cytosol] + gal [periplasm] → ADP [cytosol] + Phosphate [cytosol] + H+ [cytosol] + gal [cytosol]

196. ijo1366_T_ECOLI_1777_GALt2pp
   H+ [periplasm] + gal [periplasm] → H+ [cytosol] + gal [cytosol]

197. ijo1366_T_ECOLI_1433_3CMPtex
   3'-CMP [extracellular space] ⇌ 3cmp [periplasm]

198. ijo1366_T_ECOLI_1655_CHLtex
   chol [extracellular space] ⇌ chol [periplasm]

199. ijo1366_T_ECOLI_1528_CHLabcpp
   H2O [cytosol] + ATP [cytosol] + chol [periplasm] → ADP [cytosol] + Phosphate [cytosol] + H+ [cytosol] + chol [cytosol]

200. ijo1366_T_ECOLI_1656_CHLt2pp
   H+ [periplasm] + chol [periplasm] → H+ [cytosol] + chol [cytosol]

201. ijo1366_T_ECOLI_1927_4PEPTtex
   LalaDgluMdapDala [extracellular space] ⇌ LalaDgluMdapDala [periplasm]

202. ijo1366_ECOLI_1928_4PEPTabcpp_nottransport
   H2O [cytosol] + ATP [cytosol] + LalaDgluMdapDala [periplasm] → ADP [cytosol] + Phosphate [cytosol] + H+ [cytosol] + L-alanine-D-glutamate-meso-2,6-diaminoheptanedioate-D-alanine [cytosol]

203. ijo1366_T_ECOLI_1453_ACGALtex
   acgal [extracellular space] ⇌ acgal [periplasm]

204. ijo1366_T_ECOLI_1978_NI2tex
   ni2 [extracellular space] ⇌ ni2 [periplasm]

205. ijo1366_T_ECOLI_1595_NI2uabcpp
   H2O [cytosol] + ATP [cytosol] + ni2 [periplasm] → ADP [cytosol] + Phosphate [cytosol] + H+ [cytosol] + ni2 [cytosol]

206. ijo1366_T_ECOLI_1594_NI2abcpp
   H2O [cytosol] + ATP [cytosol] + ni2 [cytosol] → ADP [cytosol] + Phosphate [cytosol] + H+ [cytosol] + ni2 [periplasm]

207. ijo1366_T_ECOLI_1979_NI2tpp
   ni2 [periplasm] → ni2 [cytosol]

208. ijo1366_T_ECOLI_1865_NI2t3pp
   H+ [periplasm] + ni2 [cytosol] → H+ [cytosol] + ni2 [periplasm]

209. ijo1366_T_ECOLI_1726_ETOHtex
   etoh [extracellular space] ⇌ etoh [periplasm]

210. T_ECOLI_1727_ETOHt2rpp
   H+ [periplasm] + etoh [periplasm] ⇌ H+ [cytosol] + etoh [cytosol]

211. Ethanol reversible transport via diffusion (periplasm)
   etoh [periplasm] ⇌ etoh [cytosol]

212. ijo1366_T_ECOLI_1398_23CGMPtex
   23cgmp [extracellular space] ⇌ 23cgmp [periplasm]

213. ijo1366_T_ECOLI_1597_PA120abcpp
   H2O [cytosol] + ATP [cytosol] + 1,2-didodecanoyl-sn-glycerol 3-phosphate [cytosol] → ADP [cytosol] + Phosphate [cytosol] + H+ [cytosol] + pa120 [periplasm]

214. T_ECOLI_1115_DM_OXAM
   oxam [cytosol] → oxam [extracellular space]

215. ijo1366_T_ECOLI_1612_PG140abcpp
   H2O [cytosol] + ATP [cytosol] + Phosphatidylglycerol (ditetradecanoyl, n-C14:0) [cytosol] → ADP [cytosol] + Phosphate [cytosol] + H+ [cytosol] + pg140 [periplasm]

216. ijo1366_T_ECOLI_1458_ACMANAtex
   acmana [extracellular space] ⇌ acmana [periplasm]

217. ijo1366_T_ECOLI_1459_ACMANAptspp
   Phosphoenolpyruvate [cytosol] + acmana [periplasm] → Pyruvate [cytosol] + acmanap [cytosol]

218. ijo1366_T_ECOLI_1419_DDGLCNtex
   2ddglcn [extracellular space] ⇌ 2ddglcn [periplasm]

219. ijo1366_T_ECOLI_1420_DDGLCNt2rpp
   H+ [periplasm] + 2ddglcn [periplasm] ⇌ H+ [cytosol] + 2ddglcn [cytosol]

220. ijo1366_T_ECOLI_1773_G6Ptex
   g6p [extracellular space] ⇌ g6p [periplasm]

221. ijo1366_T_ECOLI_1774_G6Pt6_2pp
   2 Phosphate [cytosol] + g6p [periplasm] → 2 Phosphate [periplasm] + D-glucose-6-phosphate [cytosol]

222. ijo1366_T_ECOLI_1617_PG181abcpp
   H2O [cytosol] + ATP [cytosol] + Phosphatidylglycerol (dioctadec-11-enoyl, n-C18:1) [cytosol] → ADP [cytosol] + Phosphate [cytosol] + H+ [cytosol] + pg181 [periplasm]

223. ijo1366_T_ECOLI_1990_O2tex
   o2 [extracellular space] ⇌ O2 [periplasm]

224. ijo1366_T_ECOLI_1682_CYANtex
   cyan [extracellular space] ⇌ cyan [periplasm]

225. ijo1366_T_ECOLI_1911_HYXNtex
   hxan [extracellular space] ⇌ hxan [periplasm]

226. ijo1366_T_ECOLI_1912_HYXNtpp
   hxan [periplasm] ⇌ HYXN [cytosol]

227. ijo1366_T_ECOLI_1451_ACALDtex
   Acetaldehyde [extracellular space] ⇌ acald [periplasm]

228. ijo1366_T_ECOLI_1452_ACALDtpp
   acald [periplasm] ⇌ Acetaldehyde [cytosol]

229. ijo1366_T_ECOLI_1606_PE141abcpp
   H2O [cytosol] + ATP [cytosol] + Phosphatidylethanolamine (ditetradec-7-enoyl, n-C14:1) [cytosol] → ADP [cytosol] + Phosphate [cytosol] + H+ [cytosol] + pe141 [periplasm]

230. ijo1366_T_ECOLI_1683_CYNTtex
   cynt [extracellular space] ⇌ cynt [periplasm]

231. ijo1366_T_ECOLI_1684_CYNTt2pp
   H+ [periplasm] + cynt [periplasm] → H+ [cytosol] + cynt [cytosol]

232. ijo1366_T_ECOLI_1437_HPPPNtex
   3hpppn [extracellular space] ⇌ 3hpppn [periplasm]

233. ijo1366_T_ECOLI_1438_HPPPNt2rpp
   3hpppn [periplasm] + H+ [periplasm] ⇌ 3-(3-hydroxy-phenyl)propionate [cytosol] + H+ [cytosol]

234. ijo1366_T_ECOLI_1841_HOMt2pp
   H+ [periplasm] + hom-L [cytosol] → H+ [cytosol] + hom-L [periplasm]

235. ijo1366_T_ECOLI_1909_HOMtex
   hom-L [extracellular space] ⇌ hom-L [periplasm]

236. ijo1366_T_ECOLI_1757_FRULYStex
   frulys [extracellular space] ⇌ frulys [periplasm]

237. ijo1366_T_ECOLI_1758_FRULYSt2pp
   H+ [periplasm] + frulys [periplasm] → H+ [cytosol] + Fructoselysine [cytosol]

238. ijo1366_T_ECOLI_1787_GALURtex
   galur [extracellular space] ⇌ galur [periplasm]

239. ijo1366_T_ECOLI_1788_GALURt2rpp
   H+ [periplasm] + galur [periplasm] ⇌ H+ [cytosol] + galur [cytosol]

240. ijo1366_T_ECOLI_1789_GAMtex
   gam [extracellular space] ⇌ gam [periplasm]

241. ijo1366_T_ECOLI_1790_GAMptspp
   Phosphoenolpyruvate [cytosol] + gam [periplasm] → Pyruvate [cytosol] + gam6p [cytosol]

242. ijo1366_T_ECOLI_1804_GLCURtex
   Glucuronate [extracellular space] ⇌ glcur [periplasm]

243. ijo1366_T_ECOLI_1805_GLCURt2rpp
   H+ [periplasm] + glcur [periplasm] ⇌ H+ [cytosol] + glcur [cytosol]

244. ijo1366_T_ECOLI_2028_SO3tex
   so3 [extracellular space] ⇌ so3 [periplasm]

245. ijo1366_T_ECOLI_1908_HIStex
   his-L [extracellular space] ⇌ his-L [periplasm]

246. ijo1366_T_ECOLI_1840_HISt2rpp
   H+ [periplasm] + his-L [periplasm] ⇌ H+ [cytosol] + L-Histidine [cytosol]

247. ijo1366_T_ECOLI_1573_HISabcpp
   H2O [cytosol] + ATP [cytosol] + his-L [periplasm] → ADP [cytosol] + Phosphate [cytosol] + H+ [cytosol] + L-Histidine [cytosol]

248. ijo1366_T_ECOLI_1626_PIuabcpp
   H2O [cytosol] + ATP [cytosol] + Phosphate [periplasm] → ADP [cytosol] + 2 Phosphate [cytosol] + H+ [cytosol]

249. ijo1366_T_ECOLI_1680_CU2tex
   cu2 [extracellular space] ⇌ cu2 [periplasm]

250. ijo1366_T_ECOLI_1681_CU2tpp
   cu2 [periplasm] → cu2 [cytosol]

251. ijo1366_T_ECOLI_1546_CU2abcpp
   H2O [cytosol] + ATP [cytosol] + cu2 [cytosol] → ADP [cytosol] + Phosphate [cytosol] + H+ [cytosol] + cu2 [periplasm]

252. ijo1366_T_ECOLI_1811_GLYtex
   gly [extracellular space] ⇌ gly [periplasm]

253. ijo1366_T_ECOLI_1812_GLYt2pp
   gly [periplasm] + H+ [periplasm] → Glycine [cytosol] + H+ [cytosol]

254. ijo1366_T_ECOLI_2071_XTSNtex
   xtsn [extracellular space] ⇌ xtsn [periplasm]

255. ijo1366_T_ECOLI_1893_XTSNt2rpp
   H+ [periplasm] + xtsn [periplasm] ⇌ H+ [cytosol] + xtsn [cytosol]

256. ijo1366_T_ECOLI_2067_VALtex
   val-L [extracellular space] ⇌ L-Valine [periplasm]

257. ijo1366_T_ECOLI_1891_VALt2rpp
   H+ [periplasm] + L-Valine [periplasm] ⇌ H+ [cytosol] + L-Valine [cytosol]

258. ijo1366_T_ECOLI_1639_VALabcpp
   H2O [cytosol] + ATP [cytosol] + L-Valine [periplasm] → ADP [cytosol] + Phosphate [cytosol] + H+ [cytosol] + L-Valine [cytosol]

259. ijo1366_T_ECOLI_1910_HXAtex
   hxa [extracellular space] ⇌ hxa [periplasm]

260. ijo1366_ECOLI_1533_FACOAL60t2pp_nottransport
   ATP [cytosol] + CoA [cytosol] + H+ [periplasm] + hxa [periplasm] → PPi [cytosol] + AMP [cytosol] + H+ [cytosol] + hxcoa [cytosol]

261. ijo1366_T_ECOLI_1842_HEXt2rpp
   H+ [periplasm] + hxa [periplasm] ⇌ H+ [cytosol] + hxa [cytosol]

262. ijo1366_T_ECOLI_1406_2AGPE141tipp
   2agpe141 [periplasm] → 2-Acyl-sn-glycero-3-phosphoethanolamine (n-C14:1) [cytosol]

263. ijo1366_T_ECOLI_1625_PHEMEabcpp
   H2O [cytosol] + ATP [cytosol] + Heme [cytosol] → ADP [cytosol] + Phosphate [cytosol] + pheme [periplasm] + H+ [cytosol]

264. ijo1366_T_ECOLI_2005_PHEMEtiex
   pheme [periplasm] → pheme [extracellular space]

265. ijo1366_T_ECOLI_1400_23DAPPAtex
   23dappa [extracellular space] ⇌ 23dappa [periplasm]

266. ijo1366_T_ECOLI_1401_23DAPPAt2pp
   H+ [periplasm] + 23dappa [periplasm] → H+ [cytosol] + 2,3-Diaminopropionate [cytosol]

267. ijo1366_T_ECOLI_1924_L_LACtex
   lac-L [extracellular space] ⇌ lac-L [periplasm]

268. ijo1366_T_ECOLI_1851_L_LACt2rpp
   H+ [periplasm] + lac-L [periplasm] ⇌ H+ [cytosol] + lac-L [cytosol]